Pathway: Two-component system - Geobacillus thermoleovorans CCB_US3_UF5
KEGG pathway gte02020
Organism: Geobacillus thermoleovorans CCB_US3_UF5 (Prokaryotes > Bacteria > Bacilli > Geobacillus)
Projected from a reference pathway through KEGG orthologs, so not all of it need apply to this organism.
Only part of this genome's gene assignments is listed here.
Class: Environmental Information Processing > Signal transduction

[Interactions and regulation (reference wiring, genes placed by orthology)]
* Orthophosphate is linked to GTCCBUS3UF5_30760 [phoR] (relation type not given).
* Bacitracin/Ramoplanin A2/Vancomycin is linked to GTCCBUS3UF5_5470 [liaS] (relation type not given).
* Bacitracin is linked to GTCCBUS3UF5_26400 [bceS] (relation type not given).
* GTCCBUS3UF5_10370 [mcp]/GTCCBUS3UF5_15080 [mcp]/GTCCBUS3UF5_27740 [mcp] activates GTCCBUS3UF5_14320 [cheB] by phosphorylation.
* GTCCBUS3UF5_14320 [cheB] inhibits GTCCBUS3UF5_10370 [mcp]/GTCCBUS3UF5_15080 [mcp]/GTCCBUS3UF5_27740 [mcp] by demethylation.

[Genes]
* GTCCBUS3UF5_16720: NAD-dependent malic enzyme [K00027; EC 1.1.1.38]
* GTCCBUS3UF5_17700: NAD-dependent malic enzyme 4 [K00027; EC 1.1.1.38]
* GTCCBUS3UF5_21230: Nitrate reductase, alpha subunit [K00370; EC 1.7.5.1, 1.7.99.-]
* GTCCBUS3UF5_21260: Nitrate reductase, beta subunit [K00371; EC 1.7.5.1, 1.7.99.-]
* GTCCBUS3UF5_21280: Nitrate reductase gamma chain [K00374; EC 1.7.5.1, 1.7.99.-]
* GTCCBUS3UF5_6710: Cytochrome d ubiquinol oxidase subunit II [K00426; EC 7.1.1.7]
* GTCCBUS3UF5_19200: Acetyl-CoA C-acetyltransferase [K00626; EC 2.3.1.9]
* GTCCBUS3UF5_38170: Acetyl-CoA acetyltransferase [K00626; EC 2.3.1.9]
* GTCCBUS3UF5_24030: Glutaminase [K01425; EC 3.5.1.2]
* GTCCBUS3UF5_27780: hypothetical protein [K02040]
* GTCCBUS3UF5_12600: Heme A synthase [K02259; EC 1.17.99.9]
* GTCCBUS3UF5_14370: RNA polymerase sigma-D factor [K02405]
* GTCCBUS3UF5_34970: Flagellin [K02406]
* GTCCBUS3UF5_35080: Flagellin [K02406]
* GTCCBUS3UF5_28510: Flagellar motor protein A [K02556]
* GTCCBUS3UF5_34270: RNA polymerase sigma-54 factor RpoN [K03092]
* GTCCBUS3UF5_10370: Methyl-accepting chemotaxis sensory transducer [K03406]
* GTCCBUS3UF5_15080: Methyl-accepting chemotaxis sensory transducer [K03406]
* GTCCBUS3UF5_27740: Methyl-accepting chemotaxis sensory transducer [K03406]
* GTCCBUS3UF5_14320: Chemotaxis response regulator protein-glutamate methylesterase [K03412; EC 3.1.1.61, 3.5.1.44]
* GTCCBUS3UF5_18240: Carboxypeptidase [K07260; EC 3.4.17.14]
* GTCCBUS3UF5_30760: Multi-sensor signal transduction histidine kinase [K07636; EC 2.7.13.3]
* GTCCBUS3UF5_38900: PAS/PAC sensor signal transduction histidine kinase [K07652; EC 2.7.13.3]
* GTCCBUS3UF5_18680: Integral membrane sensor signal transduction histidine kinase [K07697; EC 2.7.13.3]
* GTCCBUS3UF5_21370: Sporulation kinase B-like protein [K07697; EC 2.7.13.3]
* GTCCBUS3UF5_22010: Two-component sensor histidine kinase [K07718; EC 2.7.13.3]
* GTCCBUS3UF5_22380: TctA subunit of the Tripartite Tricarboxylate Transport(TTT) Family [K07793]
* GTCCBUS3UF5_22390: tricarboxylate transport protein TctB [K07794]
* GTCCBUS3UF5_22400: hypothetical protein [K07795]
* GTCCBUS3UF5_5780: Oxalate:formate antiporter [K08177]
* GTCCBUS3UF5_6160: Sodium:dicarboxylate symporter [K11103]
* GTCCBUS3UF5_5470: Two-component sensor histidine kinase LiaS [K11617; EC 2.7.13.3]
* GTCCBUS3UF5_26400: hypothetical protein [K11629; EC 2.7.13.3]
* GTCCBUS3UF5_26420: Bacitracin export ATP-binding protein BceA [K11631]
* GTCCBUS3UF5_26430: Bacitracin export ABC transporter, permease protein BceB [K11632]
* GTCCBUS3UF5_8320: TRAP dicarboxylate transporter-DctP subunit [K11688]
* GTCCBUS3UF5_11180: Two-component sensor histidine kinase KinE [K13533; EC 2.7.13.3]
* GTCCBUS3UF5_3840: hypothetical protein [K20483; EC 3.13.2.4]
* GTCCBUS3UF5_3930: lantibiotic immunity protein [K20489]
* GTCCBUS3UF5_3960: ABC transporter protein [K20490]
* GTCCBUS3UF5_3950: Lantibiotic ABC transporter [K20491]
* GTCCBUS3UF5_3940: Lantibiotic ABC transporter [K20492]
* GTCCBUS3UF5_23350: 2,3-diketo-L-gulonate TRAP transporter large permease protein yiaN [K21393]
